A KEGG organism pathway
Organism: Acinetobacter towneri (Prokaryotes > Bacteria > other Gammaproteobacteria > Acinetobacter)
Genes are placed on KEGG's reference pathway by orthology. The organism may not use every step.

## Reaction sequence 1
(1) ADP => dADP. dADP + Thioredoxin disulfide + H2O <=> Thioredoxin + ADP (R02017, EC 1.17.4.1). Catalysed by ribonucleoside-diphosphate reductase alpha chain: J4G44_05515; ribonucleoside-diphosphate reductase beta chain: J4G44_05510.
(2) dADP <=> dATP. ATP + dADP <=> ADP + dATP (R01137, EC 2.7.4.6). Catalysed by nucleoside-diphosphate kinase: ndk (J4G44_00065).
(3) New starting compound: GDP => dGDP. dGDP + Thioredoxin disulfide + H2O <=> GDP + Thioredoxin (R02019, EC 1.17.4.1). Catalysed by ribonucleoside-diphosphate reductase alpha chain: J4G44_05515; ribonucleoside-diphosphate reductase beta chain: J4G44_05510.
(4) dGDP <=> dGTP. ATP + dGDP <=> ADP + dGTP (R01857, EC 2.7.4.6). Catalysed by nucleoside-diphosphate kinase: ndk.
(5) New starting compound: CDP => dCDP. dCDP + Thioredoxin disulfide + H2O <=> Thioredoxin + CDP (R02024, EC 1.17.4.1). Catalysed by ribonucleoside-diphosphate reductase alpha chain: J4G44_05515; ribonucleoside-diphosphate reductase beta chain: J4G44_05510.
(6) dCDP <=> dCTP. ATP + dCDP <=> ADP + dCTP (R02326, EC 2.7.4.6). Catalysed by nucleoside-diphosphate kinase: ndk.
(7) New starting compound: UDP <=> dUDP. dUDP + Thioredoxin disulfide + H2O <=> Thioredoxin + UDP (R02018, EC 1.17.4.1). Catalysed by ribonucleoside-diphosphate reductase alpha chain: J4G44_05515; ribonucleoside-diphosphate reductase beta chain: J4G44_05510.
(8) dUDP <=> dUTP. ATP + dUDP <=> ADP + dUTP (R02331, EC 2.7.4.6). Catalysed by nucleoside-diphosphate kinase: ndk.

## Reaction sequence 2
(1) UDP <=> dUDP. Reaction R02018 (J4G44_05515, J4G44_05510), as in step 7 of reaction sequence 1.
(2) dUDP <=> dUTP. Reaction R02331 (ndk), as in step 8 of reaction sequence 1.
(3) dUTP => dUMP. dUTP + H2O <=> dUMP + Diphosphate (R02100, EC 3.6.1.23). Catalysed by dUTP diphosphatase: dut (J4G44_12010).
(4) dUMP => dTMP. dUMP + 5,10-Methylenetetrahydrofolate <=> Dihydrofolate + dTMP (R02101, EC 2.1.1.45). Catalysed by thymidylate synthase: thyA (J4G44_00720), J4G44_12865.
(5) dTMP => dTDP. ATP + dTMP <=> ADP + dTDP (R02094, EC 2.7.4.9). Catalysed by dTMP kinase: J4G44_06895.
(6) dTDP <=> dTTP. ATP + dTDP <=> ADP + dTTP (R02093, EC 2.7.4.6). Catalysed by nucleoside-diphosphate kinase: ndk.

## Reaction sequence 3
(1) IMP => Xanthosine 5'-phosphate. IMP + NAD+ + H2O <=> Xanthosine 5'-phosphate + NADH + H+ (R01130, EC 1.1.1.205). Catalysed by IMP dehydrogenase: guaB (J4G44_01870).
(2) Xanthosine 5'-phosphate => GMP. ATP + Xanthosine 5'-phosphate + Ammonia <=> AMP + Diphosphate + GMP (R01230, EC 6.3.5.2). Catalysed by GMP synthase (glutamine-hydrolysing): guaA (J4G44_02985). Alternatively: ATP + Xanthosine 5'-phosphate + L-Glutamine + H2O <=> AMP + Diphosphate + GMP + L-Glutamate (R01231, EC 6.3.5.2). Catalysed by GMP synthase (glutamine-hydrolysing): guaA.
(3) GMP <=> GDP. ATP + GMP <=> ADP + GDP (R00332, EC 2.7.4.8). Catalysed by guanylate kinase: gmk (J4G44_01355).
(4) GDP <=> GTP. ATP + GDP <=> ADP + GTP (R00330, EC 2.7.4.6). Catalysed by nucleoside-diphosphate kinase: ndk.

## Reaction sequence 4
(1) UMP <=> UDP. ATP + UMP <=> ADP + UDP (R00158, EC 2.7.4.22). Catalysed by uridylate kinase: pyrH (J4G44_08215).
(2) UDP <=> UTP. ATP + UDP <=> ADP + UTP (R00156, EC 2.7.4.6). Catalysed by nucleoside-diphosphate kinase: ndk.
(3) UTP => CTP. ATP + UTP + Ammonia <=> ADP + Orthophosphate + CTP (R00571, EC 6.3.4.2). Catalysed by CTP synthase: J4G44_09330. Alternatively: ATP + UTP + L-Glutamine + H2O <=> ADP + Orthophosphate + CTP + L-Glutamate (R00573, EC 6.3.4.2). Catalysed by CTP synthase: J4G44_09330.
(4) CTP <=> CDP. ATP + CDP <=> ADP + CTP (R00570, EC 2.7.4.6). Catalysed by nucleoside-diphosphate kinase: ndk.

## Reaction sequence 5
(1) IMP => N6-(1,2-Dicarboxyethyl)-AMP. GTP + IMP + L-Aspartate <=> GDP + Orthophosphate + N6-(1,2-Dicarboxyethyl)-AMP (R01135, EC 6.3.4.4). Catalysed by adenylosuccinate synthase: J4G44_07310.
(2) N6-(1,2-Dicarboxyethyl)-AMP => AMP. N6-(1,2-Dicarboxyethyl)-AMP <=> Fumarate + AMP (R01083, EC 4.3.2.2). Catalysed by adenylosuccinate lyase: purB (J4G44_07100).
(3) AMP <=> ADP. ATP + AMP <=> 2 ADP (R00127, EC 2.7.4.3). Catalysed by adenylate kinase: adk (J4G44_11220).
(4) ADP <=> ATP. ATP + NDP <=> ADP + Nucleoside triphosphate (R00331, EC 2.7.4.6). Catalysed by nucleoside-diphosphate kinase: ndk.

## Reaction sequence 6 (genes listed for only part of it)
(1) AMP => IMP. Reaction R00181. No gene is listed for this step.
(2) IMP => Inosine. IMP + H2O <=> Inosine + Orthophosphate (R01126, EC 3.1.3.5, 3.1.3.-). Catalysed by 5'/3'-nucleotidase: surE (J4G44_07145); GMP/IMP 5'-nucleotidase: J4G44_08295.
(3) From the substrate of step 1: AMP => Adenosine. AMP + H2O <=> Adenosine + Orthophosphate (R00183, EC 3.1.3.5). Catalysed by 5'/3'-nucleotidase: surE.
(4) Adenosine => Inosine. Adenosine + H2O <=> Inosine + Ammonia (R01560, EC 3.5.4.4). Catalysed by purine-nucleoside/S-methyl-5'-thioadenosine phosphorylase / adenosine deaminase: pgeF (J4G44_05830).
(5) Inosine <=> Hypoxanthine. Inosine + Orthophosphate <=> Hypoxanthine + alpha-D-Ribose 1-phosphate (R01863, EC 2.4.2.1). Catalysed by purine-nucleoside/S-methyl-5'-thioadenosine phosphorylase / adenosine deaminase: pgeF; purine/pyrimidine-nucleoside phosphorylase: J4G44_03970.
(6) Hypoxanthine => Xanthine. Reaction R01768 or R01769. No gene is listed for this step.
(7) Xanthine => Urate. Reaction R02103 or R02107. No gene is listed for this step.

## Reaction sequence 7 (genes listed for only part of it)
(1) GMP => Guanosine. GMP + H2O <=> Guanosine + Orthophosphate (R01227, EC 3.1.3.5, 3.1.3.-). Catalysed by 5'/3'-nucleotidase: surE; GMP/IMP 5'-nucleotidase: J4G44_08295.
(2) Guanosine <=> Guanine. Guanosine + Orthophosphate <=> Guanine + alpha-D-Ribose 1-phosphate (R02147, EC 2.4.2.1). Catalysed by purine-nucleoside/S-methyl-5'-thioadenosine phosphorylase / adenosine deaminase: pgeF; purine/pyrimidine-nucleoside phosphorylase: J4G44_03970.
(3) Guanine => Xanthine. Guanine + H2O <=> Xanthine + Ammonia (R01676, EC 3.5.4.3). Catalysed by guanine deaminase: guaD (J4G44_02535).
(4) Xanthine => Urate. Reaction R02103 or R02107. No gene is listed for this step.

## Further reactions
  Adenine <=> AMP. AMP + Diphosphate <=> Adenine + 5-Phospho-alpha-D-ribose 1-diphosphate (R00190, EC 2.4.2.7). Catalysed by adenine phosphoribosyltransferase: J4G44_06285.
  Adenine => Hypoxanthine. Adenine + H2O <=> Hypoxanthine + Ammonia (R01244, EC 3.5.4.2). Catalysed by adenine deaminase: J4G44_07260.
  Hypoxanthine => IMP. IMP + Diphosphate <=> Hypoxanthine + 5-Phospho-alpha-D-ribose 1-diphosphate (R01132, EC 2.4.2.8). Catalysed by hypoxanthine phosphoribosyltransferase: hpt (J4G44_02540).
  dGTP => Deoxyguanosine. dGTP + H2O <=> Deoxyguanosine + Triphosphate (R01856, EC 3.1.5.1). Catalysed by dGTPase: J4G44_06795.
  dGMP => Deoxyguanosine. dGMP + H2O <=> Deoxyguanosine + Orthophosphate (R01968, EC 3.1.3.5). Catalysed by 5'/3'-nucleotidase: surE.
  Guanine => GMP. GMP + Diphosphate <=> Guanine + 5-Phospho-alpha-D-ribose 1-diphosphate (R01229, EC 2.4.2.22, 2.4.2.8). Catalysed by hypoxanthine phosphoribosyltransferase: hpt; xanthine phosphoribosyltransferase: J4G44_04710.
  dGMP <=> dGDP. ATP + dGMP <=> ADP + dGDP (R02090, EC 2.7.4.8). Catalysed by guanylate kinase: gmk.
  Uracil => UMP. UMP + Diphosphate <=> Uracil + 5-Phospho-alpha-D-ribose 1-diphosphate (R00966, EC 2.4.2.9). Catalysed by uracil phosphoribosyltransferase: upp (J4G44_11630).
  UMP => Uridine. UMP + H2O <=> Uridine + Orthophosphate (R00963, EC 3.1.3.5). Catalysed by 5'/3'-nucleotidase: surE.
  Uridine <=> Uracil. Uridine + Orthophosphate <=> Uracil + alpha-D-Ribose 1-phosphate (R01876, EC 2.4.2.2). Catalysed by purine/pyrimidine-nucleoside phosphorylase: J4G44_03970.
  CMP => Cytidine. CMP + H2O <=> Cytidine + Orthophosphate (R00511, EC 3.1.3.5). Catalysed by 5'/3'-nucleotidase: surE.
  CMP <=> CDP. ATP + CMP <=> ADP + CDP (R00512, EC 2.7.4.25). Catalysed by CMP/dCMP kinase: J4G44_08090.
  Cytidine <=> Cytosine. Cytidine + Orthophosphate <=> Cytosine + alpha-D-Ribose 1-phosphate (R02296, EC 2.4.2.2). Catalysed by purine/pyrimidine-nucleoside phosphorylase: J4G44_03970.
  dUMP => dUDP. ATP + dUMP <=> ADP + dUDP (R02098, EC 2.7.4.9). Catalysed by dTMP kinase: J4G44_06895.
  dUMP => Deoxyuridine. dUMP + H2O <=> Deoxyuridine + Orthophosphate (R02102, EC 3.1.3.5). Catalysed by 5'/3'-nucleotidase: surE.
  dCMP => Deoxycytidine. dCMP + H2O <=> Deoxycytidine + Orthophosphate (R01664, EC 3.1.3.5). Catalysed by 5'/3'-nucleotidase: surE.
  dCMP <=> dCDP. ATP + dCMP <=> ADP + dCDP (R01665, EC 2.7.4.25). Catalysed by CMP/dCMP kinase: J4G44_08090.
  dCTP => dUTP. dCTP + H2O <=> dUTP + Ammonia (R02325, EC 3.5.4.13). Catalysed by dCTP deaminase: J4G44_11525.
  dTMP => Thymidine. dTMP + H2O <=> Thymidine + Orthophosphate (R01569, EC 3.1.3.5). Catalysed by 5'/3'-nucleotidase: surE.
  Thymidine <=> Thymine. Thymidine + Orthophosphate <=> Thymine + 2-Deoxy-D-ribose 1-phosphate (R01570, EC 2.4.2.2). Catalysed by purine/pyrimidine-nucleoside phosphorylase: J4G44_03970.
  dTTP => dTMP. dTTP + H2O <=> dTMP + Diphosphate (R11323, EC 3.6.1.9, 3.6.1.-). Catalysed by nucleoside triphosphate diphosphatase: mazG (J4G44_00015); nucleoside triphosphate pyrophosphatase: J4G44_11770.
  Adenosine <=> Adenine. Adenosine + Orthophosphate <=> Adenine + alpha-D-Ribose 1-phosphate (R01561, EC 2.4.2.1). Catalysed by purine-nucleoside/S-methyl-5'-thioadenosine phosphorylase / adenosine deaminase: pgeF; purine/pyrimidine-nucleoside phosphorylase: J4G44_03970.
  Xanthine => Xanthosine 5'-phosphate. Xanthosine 5'-phosphate + Diphosphate <=> Xanthine + 5-Phospho-alpha-D-ribose 1-diphosphate (R02142, EC 2.4.2.22, 2.4.2.8). Catalysed by hypoxanthine phosphoribosyltransferase: hpt; xanthine phosphoribosyltransferase: J4G44_04710.
  Xanthosine 5'-phosphate => Xanthosine. Xanthosine 5'-phosphate + H2O <=> Xanthosine + Orthophosphate (R02719, EC 3.1.3.5). Catalysed by 5'/3'-nucleotidase: surE.
  Xanthosine <=> Xanthine. Xanthosine + Orthophosphate <=> Xanthine + alpha-D-Ribose 1-phosphate (R02297, EC 2.4.2.1). Catalysed by purine/pyrimidine-nucleoside phosphorylase: J4G44_03970.
  ATP => AMP. ATP + H2O <=> AMP + Diphosphate (R00087, EC 3.6.1.9). Catalysed by nucleoside triphosphate diphosphatase: mazG.
  GTP => GMP. GTP + H2O <=> GMP + Diphosphate (R00426, EC 3.6.1.9). Catalysed by nucleoside triphosphate diphosphatase: mazG.
  UTP => UMP. UTP + H2O <=> UMP + Diphosphate (R00662, EC 3.6.1.9, 3.6.1.-). Catalysed by nucleoside triphosphate diphosphatase: mazG; nucleoside triphosphate pyrophosphatase: J4G44_11770.
  CTP => CMP. CTP + H2O <=> CMP + Diphosphate (R00515, EC 3.6.1.9, 3.6.1.-). Catalysed by nucleoside triphosphate diphosphatase: mazG; nucleoside triphosphate pyrophosphatase: J4G44_11770.
  XTP => Xanthosine 5'-phosphate. XTP + H2O <=> Xanthosine 5'-phosphate + Diphosphate (R02720, EC 3.6.1.66). Catalysed by XTP/dITP diphosphohydrolase: rdgB (J4G44_00680).
  dIDP <=> dITP. ATP + dIDP <=> ADP + dITP (R03530, EC 2.7.4.6). Catalysed by nucleoside-diphosphate kinase: ndk.
  dITP => 2'-Deoxyinosine 5'-phosphate. dITP + H2O <=> 2'-Deoxyinosine 5'-phosphate + Diphosphate (R03531, EC 3.6.1.66). Catalysed by XTP/dITP diphosphohydrolase: rdgB.
  2'-Deoxyinosine 5'-phosphate => Deoxyinosine. 2'-Deoxyinosine 5'-phosphate + H2O <=> Deoxyinosine + Orthophosphate (R12958, EC 3.1.3.5). Catalysed by 5'/3'-nucleotidase: surE.
  IDP <=> ITP. ATP + IDP <=> ADP + ITP (R00722, EC 2.7.4.6). Catalysed by nucleoside-diphosphate kinase: ndk.
  dAMP <=> dADP. ATP + dAMP <=> ADP + dADP (R01547, EC 2.7.4.3). Catalysed by adenylate kinase: adk.
  dAMP => Deoxyadenosine. dAMP + H2O <=> Deoxyadenosine + Orthophosphate (R02088, EC 3.1.3.5). Catalysed by 5'/3'-nucleotidase: surE.

This pathway is Nucleotide metabolism - Acinetobacter towneri.
KEGG pathway atg01232
Class: Pathway map

## Modules complete in this genome
  Adenine ribonucleotide biosynthesis, IMP => ADP,ATP (M00049)
  Guanine ribonucleotide biosynthesis, IMP => GDP,GTP (M00050)
  Pyrimidine ribonucleotide biosynthesis, UMP => UDP/UTP,CDP/CTP (M00052)
  Deoxyribonucleotide biosynthesis, ADP/GDP/CDP/UDP => dATP/dGTP/dCTP/dUTP (M00053)
  Pyrimidine deoxyribonucleotide biosynthesis, UDP => dTTP (M00938)
